Valine, leucine and isoleucine degradation in Lactobacillus kalixensis DSM 16043
Subsystem of 1423763.3 (emmamglass/ProbioticsAndWomensHealth), a genome-scale metabolic model of Lactobacillus kalixensis DSM 16043. It holds 10 reactions and 3 genes.
The model file names no subsystems; reactions are grouped by the subsystem or pathway that their identifiers have in BiGG, VMH, KEGG or MetaCyc, so a group may be only a fragment of its pathway.
Gene identifiers with a prefix, such as lamy:B1745_07945, appear to be sequence matches in KEGG and can belong to other species.

1. Valine Transaminase (rxn38055_c), EC 2.6.1.42, 2.6.1.6
   L-Valine + 2-Oxoglutarate <=> L-Glutamate + 3-Methyl-2-oxobutanoate  (cytosol)
   Genes: lamy:B1745_07945

2. Isoleucine Transaminase (rxn38053_c), EC 2.6.1.42
   L-Isoleucine + 2-Oxoglutarate <=> L-Glutamate + 3MOP  (cytosol)
   Genes: lamy:B1745_07945

3. BRANCHED-CHAINAMINOTRANSFERLEU-RXN (rxn38054_c), EC 2.6.1.42, 2.6.1.6, 2.6.1.67
   L-Leucine + 2-Oxoglutarate <=> L-Glutamate + 4MOP  (cytosol)
   Genes: lamy:B1745_07945

4. 3-methyl-2-oxobutanoate dehydrogenase, 4-Methyl-2-oxopentanoate transforming (rxn35554_c), EC 1.2.4.4
   4MOP + TPP + H+ <=> 3-Methyl-1-hydroxybutyl-TPP + CO2  (cytosol)
   Genes: rtr:RTCIAT899_CH13570

5. 3-methyl-2-oxobutanoate dehydrogenase, 3-Methyl-2-oxopentanoate transforming (rxn35553_c), EC 1.2.4.4
   3MOP + TPP + H+ <=> 2-Methyl-1-hydroxybutyl-TPP + CO2  (cytosol)
   Genes: rtr:RTCIAT899_CH13570

6. 3-methyl-2-oxobutanoate dehydrogenase (rxn35549_c), EC 1.2.4.4
   TPP + H+ + 3-Methyl-2-oxobutanoate <=> CO2 + 2-Methyl-1-hydroxypropyl-TPP  (cytosol)
   Genes: rtr:RTCIAT899_CH13570

7. 3-methyl-2-oxobutanoate dehydrogenase, 2-Methyl-1-hydroxypropyl-ThPP transforming (rxn35551_c), EC 1.2.4.4
   2-Methyl-1-hydroxypropyl-TPP + Lipoamide <=> TPP + S-(2-Methylpropionyl)-dihydrolipoamide  (cytosol)
   Genes: rtr:RTCIAT899_CH13570

8. (S)-3-Hydroxyisobutyryl-CoA hydro-lyase (rxn02949_c), EC 4.2.1.17
   Methacrylyl-CoA + H2O <=> (S)-3-Hydroxyisobutyryl-CoA  (cytosol)
   Genes: dex:HWD60_13890

9. Enoyl-Coa Hydratase, 3-Hydroxyisovaleryl-Coa Forming (rxn35541_c), EC 4.2.1.17
   Dimethylacryloyl-CoA + H2O <=> 3-Hydroxyisovaleryl-CoA  (cytosol)
   Genes: dex:HWD60_13890

10. Unsaturated Acyl-Coa Hydratase (rxn37861_c), EC 4.2.1.17
   2-methyl-3-hydroxy-butyryl-CoA <=> Tiglyl-CoA + H2O  (cytosol)
   Genes: dex:HWD60_13890

Genes: rtr:RTCIAT899_CH13570, lamy:B1745_07945, dex:HWD60_13890